The Consensus Genome-Scale Metabolic Model of Yeast (hongzhonglu/digital_cell_course): Pyrimidine metabolism
Organism: Saccharomyces cerevisiae S288C
51 reactions and 30 genes.

1. carbamoyl-phosphate synthase (glutamine-hydrolysing), EC 2.1.3.2, 6.3.5.5
   2 ATP + bicarbonate + H2O + L-glutamine -> 2 ADP + carbamoyl phosphate + 2 H+ + L-glutamate + phosphate  (cytoplasm)
   Genes: URA2 [YJL130C] and CPA2 [YJR109C] and CPA1 [YOR303W]

2. aspartate carbamoyltransferase, EC 2.1.3.2, 6.3.5.5
   carbamoyl phosphate + L-aspartate -> H+ + N-carbamoyl-L-aspartate + phosphate  (cytoplasm)
   Genes: URA2 [YJL130C]

3. dihydroorotase, EC 3.5.2.3
   (S)-dihydroorotate + H2O <-> H+ + N-carbamoyl-L-aspartate  (cytoplasm)
   Genes: URA4 [YLR420W]
   Evidence: PMID 2897615

4. dCMP deaminase, EC 3.5.4.12
   dCMP + H+ + H2O <-> ammonium + dUMP  (cytoplasm)
   Genes: DCD1 [YHR144C]

5. thymidylate synthase, EC 2.1.1.45
   5,10-methylenetetrahydrofolate + dUMP -> dihydrofolic acid + dTMP  (cytoplasm)
   Genes: CDC21 [YOR074C]

6. 5'-nucleotidase (dTMP)
   dTMP + H2O -> phosphate + thymidine  (cytoplasm)
   Genes: YGK1 [YGL101W] or YBR242W

7. thymidine kinase (ATP:thymidine)
   ATP + thymidine -> ADP + dTMP + H+  (cytoplasm)

8. uridylate kinase (dUMP), EC 2.7.4.14
   ATP + dUMP -> ADP + dUDP  (cytoplasm)
   Genes: URA6 [YKL024C]

9. nucleoside diphosphate kinase, EC 2.7.4.6
   ATP + dUDP <-> ADP + dUTP  (cytoplasm)
   Genes: YNK1 [YKL067W]

10. dUTP diphosphatase, EC 3.6.1.23
   dUTP + H2O -> diphosphate + dUMP + H+  (cytoplasm)
   Genes: HAM1 [YJR069C] or DUT1 [YBR252W]

11. 5'-nucleotidase (dUMP)
   dUMP + H2O -> 2'-deoxyuridine + phosphate  (cytoplasm)

12. deoxyuridine kinase (ATP:deoxyuridine)
   2'-deoxyuridine + ATP -> ADP + dUMP + H+  (cytoplasm)

13. dihydoorotic acid dehydrogenase, EC 1.3.98.1
   (S)-dihydroorotate + fumarate -> orotate + succinate  (cytoplasm)
   Genes: URA1 [YKL216W]
   Evidence: PMID 1409592

14. orotate phosphoribosyltransferase, EC 2.4.2.10
   diphosphate + orotidine 5'-(dihydrogen phosphate) <-> orotate + PRPP  (cytoplasm)
   Genes: URA5 [YML106W] or URA10 [YMR271C]

15. uracil phosphoribosyltransferase, EC 2.4.2.9
   PRPP + uracil -> diphosphate + UMP  (cytoplasm)
   Genes: FUR1 [YHR128W]

16. UMP kinase, EC 2.7.4.14
   ATP + UMP -> ADP + UDP  (cytoplasm)
   Genes: URA6 [YKL024C]

17. nucleoside diphosphatase, EC 3.6.1.42
   H2O + UDP -> H+ + phosphate + UMP  (Golgi)
   Genes: GDA1 [YEL042W]

18. nucleoside diphosphate kinase, EC 2.7.4.6
   ATP + dTDP -> ADP + dTTP  (cytoplasm)
   Genes: YNK1 [YKL067W]

19. nucleoside-diphosphate kinase (ATP:UDP), EC 2.7.4.6
   ATP + UDP -> ADP + UTP  (cytoplasm)
   Genes: YNK1 [YKL067W]

20. CTP synthase (NH3), EC 6.3.4.2
   ammonium + ATP + UTP -> ADP + CTP + 2 H+ + phosphate  (cytoplasm)
   Genes: URA7 [YBL039C] or URA8 [YJR103W]

21. ribonucleoside-triphosphate reductase (CTP)
   CTP + H+ + TRX1 -> dCTP + H2O + TRX1 disulphide  (cytoplasm)
   Genes: TRX2 [YGR209C]
   Note: alternative MetaNetX ID MNXR137378 (PR #220) | model.S(601,742) curated (PR #222)

22. ribonucleoside-triphosphate reductase (UTP)
   H+ + UTP + TRX1 -> dUTP + H2O + TRX1 disulphide  (cytoplasm)
   Genes: TRX2 [YGR209C]
   Note: alternative MetaNetX ID MNXR137379 (PR #220) | model.S(601,744) curated (PR #222)

23. orotidine-5'-phosphate decarboxylase, EC 4.1.1.23
   H+ + orotidine 5'-(dihydrogen phosphate) -> CO2 + UMP  (cytoplasm)
   Genes: URA3 [YEL021W]

24. ribonucleotide reductase, EC 1.17.4.1
   CDP + H+ + TRX1 -> dCDP + H2O + TRX1 disulphide  (nucleus)
   Genes: RNR1 [YER070W] or RNR4 [YGR180C] or RNR3 [YIL066C] or RNR2 [YJL026W]
   Note: alternative MetaNetX ID MNXR137339 (PR #220) | model.S(607,748) curated (PR #222)

25. UMP kinase, EC 2.7.4.14
   ATP + UMP -> ADP + UDP  (nucleus)
   Genes: URA6 [YKL024C]

26. uridylate kinase (dUMP), EC 2.7.4.14
   ATP + dUMP -> ADP + dUDP  (nucleus)
   Genes: URA6 [YKL024C]

27. 5'-nucleotidase (dCMP)
   dCMP + H2O -> deoxycytidine + phosphate  (cytoplasm)
   Genes: YGK1 [YGL101W] or YBR242W

28. CMP nucleosidase
   CMP + H2O -> cytosine + ribose-5-phosphate  (cytoplasm)

29. cytosine deaminase, EC 3.5.4.1
   cytosine + H+ + H2O -> ammonium + uracil  (cytoplasm)
   Genes: FCY1 [YPR062W]

30. yUMP synthetase, EC 5.4.99.-, 5.4.99.25, 5.4.99.44, 5.4.99.45
   ribose-5-phosphate + uracil <-> H2O + pseudouridine 5'-phosphate  (cytoplasm)
   Genes: DEG1 [YFL001W] or PUS2 [YGL063W] or PUS4 [YNL292W] or PUS1 [YPL212C]

31. pyrimidine-nucleoside phosphorylase (uracil)
   phosphate + uridine <-> alpha-D-ribose 1-phosphate(2-) + uracil  (cytoplasm)

32. cytidylate kinase (CMP)
   ATP + CMP -> ADP + CDP  (cytoplasm)
   Genes: URA6 [YKL024C]

33. nucleoside diphosphate kinase, EC 2.7.4.6
   ATP + CDP -> ADP + CTP  (cytoplasm)
   Genes: YNK1 [YKL067W]

34. ribonucleotide reductase, EC 1.17.4.1
   CDP + H+ + TRX1 -> dCDP + H2O + TRX1 disulphide  (cytoplasm)
   Genes: RNR1 [YER070W] or RNR4 [YGR180C] or RNR3 [YIL066C] or RNR2 [YJL026W]
   Note: alternative MetaNetX ID MNXR137339 (PR #220) | model.S(601,747) curated (PR #222)

35. nucleoside diphosphate kinase, EC 2.7.4.6
   ATP + dCDP -> ADP + dCTP  (cytoplasm)
   Genes: YNK1 [YKL067W]

36. cytidylate kinase (dCMP)
   ATP + dCMP <-> ADP + dCDP  (cytoplasm)
   Genes: URA6 [YKL024C]

37. alkaline phosphatase, EC 3.1.3.-
   H2O + uridine 2'-phosphate -> phosphate + uridine  (cytoplasm)
   Note: added after the Biolog update (PR #149); rhea:37355;uridine 2'-phosphate_P Source

38. Uridine 3'-monophosphate phosphohydrolase, EC 3.1.3.6
   H2O + 3'-UMP -> phosphate + uridine  (cytoplasm)
   Note: added after the Biolog update (PR #149); rhea:27890;3'-UMP_P Source

39. alkaline phosphatase, EC 3.1.3.-
   H2O + cytidine 2'-phosphate -> cytidine + phosphate  (cytoplasm)
   Note: added after the Biolog update (PR #149); rhea:37351;cytidine 2'-phosphate_P Source

40. deoxynucleotide 3'-phosphatase, EC 3.1.3.34
   H2O + thymidine 3'-monophosphate -> phosphate + thymidine  (cytoplasm)
   Note: added after the Biolog update (PR #149); rhea:37247;thymidine 3'-monophosphate_P Source

41. nucleotide-specific phosphatase (thymidine 5'-monophosphate)
   H2O + thymidine 5'-monophosphate -> phosphate + thymidine  (cytoplasm)
   Note: added after the Biolog update (PR #149); thymidine 5'-monophosphate_P Source

42. 5-methylcytosine deaminase, EC 3.5.4.1
   H+ + H2O + 5-methylcytosine -> ammonium + thymine  (cytoplasm)
   Genes: FCY1 [YPR062W]
   Note: New rxns from databases curation (PR #304)

43. nucleoside diphosphate kinase, EC 2.7.4.6
   ATP + CDP -> ADP + CTP  (mitochondrion)
   Genes: YNK1 [YKL067W]
   Note: New rxns from databases curation (PR #304)

44. nucleoside diphosphate kinase, EC 2.7.4.6
   ATP + dADP -> ADP + dATP  (mitochondrion)
   Genes: YNK1 [YKL067W]
   Note: New rxns from databases curation (PR #304)

45. nucleoside diphosphate kinase, EC 2.7.4.6
   ATP + dCDP -> ADP + dCTP  (mitochondrion)
   Genes: YNK1 [YKL067W]
   Note: New rxns from databases curation (PR #304)

46. nucleoside diphosphate kinase, EC 2.7.4.6
   ATP + dGDP -> ADP + dGTP  (mitochondrion)
   Genes: YNK1 [YKL067W]
   Note: New rxns from databases curation (PR #304)

47. nucleoside diphosphate kinase, EC 2.7.4.6
   ATP + dTDP -> ADP + dTTP  (mitochondrion)
   Genes: YNK1 [YKL067W]
   Note: New rxns from databases curation (PR #304)

48. nucleoside diphosphate kinase, EC 2.7.4.6
   ATP + GDP -> ADP + GTP  (mitochondrion)
   Genes: YNK1 [YKL067W]
   Note: New rxns from databases curation (PR #304)

49. nucleoside diphosphate kinase, EC 2.7.4.6
   ATP + IDP -> ADP + ITP  (mitochondrion)
   Genes: YNK1 [YKL067W]
   Note: New rxns from databases curation (PR #304)

50. nucleoside diphosphate kinase, EC 2.7.4.6
   ATP + dIDP <-> ADP + dITP  (mitochondrion)
   Genes: YNK1 [YKL067W]
   Note: New rxns from databases curation (PR #304)

51. nucleoside diphosphate kinase, EC 2.7.4.6
   ATP + dUDP <-> ADP + dUTP  (mitochondrion)
   Genes: YNK1 [YKL067W]
   Note: New rxns from databases curation (PR #304)

Genes: URA2, CPA2, CPA1, URA7, URA8, FCY1, DCD1, URA4, HAM1, DUT1, URA1, GDA1, YNK1, URA5, URA10, URA3, TRX2, RNR1, RNR4, RNR3, RNR2, CDC21, URA6, FUR1, DEG1, PUS2, PUS4, PUS1, YGK1, YBR242W